Tryptophan metabolism in an organism or community that the file does not name
Subsystem of TBE6-bin-02 (celawson87/reverseEcology), a genome-scale metabolic model of an organism or community that the file does not name. It holds 3 reactions and 3 genes.
The model file names no subsystems; reactions are grouped by the subsystem or pathway that their identifiers have in BiGG, VMH, KEGG or MetaCyc, so a group may be only a fragment of its pathway.

1. Hydorogen-peroxide:hydrogen-peroxide oxidoreductase, EC 1.11.1.21, 1.11.1.6
   4 O2 + 2 3-Hydroxyanthranilate <=> 2 H2O2 + 2 H+ + 2 O2- + Cinnavalininate  (cytosol)
   Genes: TBE6-bin-02_CDS_5634 or TBE6-bin-02_CDS_5006

2. rxn03366, EC 1.2.1.-
   H2O + NADP + 5-(2'-Formylethyl)-4,6-dihydroxypicolinate <=> NADPH + 2 H+ + 5-(2'-Carboxyethyl)-4,6-dihydroxypicolinate  (cytosol)
   Genes: TBE6-bin-02_CDS_5734

3. rxn03365, EC 1.2.1.-
   H2O + NAD + 5-(2'-Formylethyl)-4,6-dihydroxypicolinate <=> NADH + 2 H+ + 5-(2'-Carboxyethyl)-4,6-dihydroxypicolinate  (cytosol)
   Genes: TBE6-bin-02_CDS_5734